One subsystem of AGORA2 Bacteroides ovatus ATCC 8483, a genome-scale metabolic model of Bacteroides ovatus ATCC 8483, version 2.01: 4 reactions and 7 genes.

1. Oxaloacetate Decarboxylase, EC 1.1.1.38, 1.1.1.40, 4.1.1.-, 4.1.1.3
   H+ + Oxaloacetate -> CO2 + Pyruvate  (cytosol)
   Genes: 411476.11.peg.3787 or (411476.11.peg.3796 and 411476.11.peg.3797 and 411476.11.peg.3798) or 411476.11.peg.4466

2. ATP:(R)-Glycerate 3-Phosphotransferase Ec:2.7.1.31
   ATP + D-glycerate -> 3-Phospho-D-glycerate + ADP + H+  (cytosol)
   Genes: 411476.11.peg.754

3. Isocitrate:NADP+ Oxidoreductase (Decarboxylating) Ec:1.1.1.42
   Isocitrate + NADP+ <-> oxalatosuccinate(3-) + H+ + NADPH  (cytosol)
   Genes: 411476.11.peg.2788

4. Oxalosuccinate:NADP+ Oxidoreductase (Decarboxylating) Ec:1.1.1.42
   oxalatosuccinate(3-) + H+ -> 2-Oxoglutarate + CO2  (cytosol)
   Genes: 411476.11.peg.2788

Genes: 411476.11.peg.3787, 411476.11.peg.3796, 411476.11.peg.3797, 411476.11.peg.3798, 411476.11.peg.4466, 411476.11.peg.2788, 411476.11.peg.754

Subsystem: Unassigned